De Novo Triacylglycerol Biosynthesis TG(10:0/a-17:0/21:0) (SMP0031989, PW032888)

Organism: Homo sapiens
Category: Metabolic

Description
A triglyceride (TG, triacylglycerol, TAG, or triacylglyceride) is an ester derived from glycerol and three fatty acids. Triglycerides are the main constituents of body fat in humans and other animals, as well as vegetable fat. They are also present in the blood to enable the bidirectional transference of adipose fat and blood glucose from the liver, and are a major component of human skin oils. (Wikipedia) De novo biosynthesis of triglycerides is also known as the phosphatidic acid pathway, and it is mainly associated with the liver and adipose tissue. All membrane-localized enzymes are coloured dark green in the image. First, dihydroxyacetone phosphate (or glycerone phosphate) from glycolysis is used by the cytosolic enzyme glycerol-3-phosphate dehydrogenase [NAD(+)] to synthesize sn-glycerol 3-phosphate. Second, the mitochondrial outer membrane enzyme glycerol-3-phosphate acyltransferase esterifies an acyl-group to the sn-1 position of sn-glycerol 3-phosphate to form 1-acyl-sn-glycerol 3-phosphate (lysophosphatidic acid or LPA). The next three steps are localized to the endoplasmic reticulum membrane. The enzyme 1-acyl-sn-glycerol-3-phosphate acyltransferase converts LPA into phosphatidic acid (1,2-diacyl-sn-glycerol 3-phosphate) by esterifying an acyl-group to the sn-2 position of the glycerol backbone. Next, magnesium-dependent phosphatidate phosphatase catalyzes the conversion of phosphatidic acid into diacylglycerol. Last, the enzyme diacylglycerol O-acyltransferase synthesizes triacylglycerol from diacylglycerol and a fatty acyl-CoA.

Reactions and transport
1. NADH + Dihydroxyacetone phosphate + Hydrogen Ion => NAD + Glycerol 3-phosphate; enzyme: Glycerol-3-phosphate dehydrogenase [NAD(+)], cytoplasmic (GPD1)
2. Decanoyl-CoA + Glycerol 3-phosphate => Coenzyme A + LPA(10:0/0:0); enzyme: Glycerol-3-phosphate acyltransferase 1, mitochondrial (GPAM)
3. Anteisoheptadecanoyl-CoA + LPA(10:0/0:0) => Coenzyme A + PA(10:0/a-17:0); enzyme: 1-acyl-sn-glycerol-3-phosphate acyltransferase alpha (AGPAT1)
4. PA(10:0/a-17:0) + Water => DG(10:0/a-17:0/0:0) + Phosphate; enzyme: Phosphatidate phosphatase LPIN1 (LPIN1)
5. Heneicosanoyl-CoA + DG(10:0/a-17:0/0:0) => Coenzyme A + TG(10:0/a-17:0/21:0); enzyme: Diacylglycerol O-acyltransferase 1 (DGAT1)

Linked pathways
Glycolysis via Dihydroxyacetone phosphate

Proteins
Glycerol-3-phosphate acyltransferase 1, mitochondrial (GPAM, Q9HCL2); Glycerol-3-phosphate dehydrogenase [NAD(+)], cytoplasmic (GPD1, P21695); 1-acyl-sn-glycerol-3-phosphate acyltransferase alpha (AGPAT1, Q99943); Diacylglycerol O-acyltransferase 1 (DGAT1, O75907); Phosphatidate phosphatase LPIN1 (LPIN1, Q14693)

Metabolites
Anteisoheptadecanoyl-CoA; Coenzyme A; DG(10:0/a-17:0/0:0); Decanoyl-CoA; Dihydroxyacetone phosphate; Glycerol 3-phosphate; Heneicosanoyl-CoA; Hydrogen Ion; LPA(10:0/0:0); NAD; NADH; PA(10:0/a-17:0); Phosphate; TG(10:0/a-17:0/21:0); Water

References
PMID 18238778, PMID 21873652, PMID 16214399, PMID 8944226, PMID 24549054, PMID 7772607, PMID 14702039, PMID 17974005